Valine, leucine and isoleucine degradation in Lacticaseibacillus casei
Subsystem of Lactobacillus casei BD-II (Tjmoutinho/Lactobacillus), a genome-scale metabolic model of Lacticaseibacillus casei. It holds 13 reactions and 5 genes.
The model file names no subsystems; reactions are grouped by the subsystem or pathway that their identifiers have in BiGG, VMH, KEGG or MetaCyc, so a group may be only a fragment of its pathway.

- Dihydrolipoamide + Isobutyryl-CoA <-> CoA + S-(2-Methylpropionyl)-dihydrolipoamide in the cytosol. 2-methylpropanoyl-CoA:enzyme N6-(dihydrolipoyl)lysine S-(2-methylpropanoyl)transferase (EC 2.3.1.168), encoded by 998820_._3_._peg_._1631.
- Lipoamide + 2-Methyl-1-hydroxypropyl-TPP <-> TPP + S-(2-Methylpropionyl)-dihydrolipoamide in the cytosol. rxn07431 (EC 1.2.4.4), encoded by 998820_._3_._peg_._1632 and 998820_._3_._peg_._1633.
- TPP + H+ + 3MOP -> CO2 + 2-Methyl-1-hydroxybutyl-TPP in the cytosol. rxn07434 (EC 1.2.4.4), encoded by 998820_._3_._peg_._1632 and 998820_._3_._peg_._1633.
- Lipoamide + 2-Methyl-1-hydroxybutyl-TPP <-> TPP + S-(2-Methylbutanoyl)-dihydrolipoamide-E in the cytosol. rxn07435 (EC 1.2.4.4), encoded by 998820_._3_._peg_._1632 and 998820_._3_._peg_._1633.
- Lipoamide + 3-Methyl-1-hydroxybutyl-TPP <-> TPP + S-(3-Methylbutanoyl)-dihydrolipoamide-E in the cytosol. rxn07433 (EC 1.2.4.4), encoded by 998820_._3_._peg_._1632 and 998820_._3_._peg_._1633.
- TPP + H+ + 3-Methyl-2-oxobutanoate -> CO2 + 2-Methyl-1-hydroxypropyl-TPP in the cytosol. rxn07430 (EC 1.2.4.4), encoded by 998820_._3_._peg_._1632 and 998820_._3_._peg_._1633.
- TPP + H+ + 4MOP -> CO2 + 3-Methyl-1-hydroxybutyl-TPP in the cytosol. rxn07432 (EC 1.2.4.4), encoded by 998820_._3_._peg_._1632 and 998820_._3_._peg_._1633.
- Dihydrolipoamide + Isovaleryl-CoA <-> CoA + S-(3-Methylbutanoyl)-dihydrolipoamide-E in the cytosol. 3-methylbutanoyl-CoA:enzyme N6-(dihydrolipoyl)lysine S-(3-methylbutanoyl)transferase (EC 2.3.1.168), encoded by 998820_._3_._peg_._1631.
- Dihydrolipoamide + 2-Methylbutyryl-CoA <-> CoA + S-(2-Methylbutanoyl)-dihydrolipoamide-E in the cytosol. (S)-2-methylbutanoyl-CoA:enzyme N6-(dihydrolipoyl)lysine S-(2-methylbutanoyl)transferase (EC 2.3.1.168), encoded by 998820_._3_._peg_._1631.
- 2-Oxoglutarate + L-Isoleucine <-> L-Glutamate + 3MOP in the cytosol. L-Isoleucine:2-oxoglutarate aminotransferase (EC 2.6.1.42), encoded by 998820_._3_._peg_._2168.
- 2-Oxoglutarate + L-Valine <-> L-Glutamate + 3-Methyl-2-oxobutanoate in the cytosol. L-Valine:2-oxoglutarate aminotransferase (EC 2.6.1.42, 2.6.1.6), encoded by 998820_._3_._peg_._2168.
- 2-Oxoglutarate + L-Leucine <-> L-Glutamate + 4MOP in the cytosol. L-Leucine:2-oxoglutarate aminotransferase (EC 2.6.1.42, 2.6.1.6, 2.6.1.67), encoded by 998820_._3_._peg_._2168.
- Acetyl-CoA + Propionyl-CoA <-> CoA + 2-Methylacetoacetyl-CoA in the cytosol. acetyl-CoA:propanoyl-CoA 2-C-acetyltransferase (EC 2.3.1.16, 2.3.1.9), encoded by 998820_._3_._peg_._1973.

Genes: 998820_._3_._peg_._1632, 998820_._3_._peg_._1633, 998820_._3_._peg_._1631, 998820_._3_._peg_._2168, 998820_._3_._peg_._1973